lane121s003972_bin.2.s (franciscozorrilla/soil_auxo): Glyoxylate Metabolism
Organism: an organism or community that the file does not name
5 reactions and 3 genes.
The model file names no subsystems; reactions are grouped by the subsystem or pathway that their identifiers have in BiGG, VMH, KEGG or MetaCyc, so a group may be only a fragment of its pathway.

1. Dehydroglycine Hydratase (DHGLYH)
   Dehydroglycine + H2O + H+ → Glyoxylate + Ammonium  (cytosol)
   Genes: none (spontaneous)

2. Glyoxalate carboligase (GLXCL), EC 4.1.1.47
   2 Glyoxylate + H+ → 2-Hydroxy-3-oxopropanoate + CO2  (cytosol)
   Genes: NODE_9_length_10707_cov_2_676670_1
   Rhea 10136, 10137; KEGG R00013; MetaNetX MNXR100303

3. Glycolate dehydrogenase (NAD) (GLYCLTDx), EC 1.1.1.26, 1.1.1.29, 1.1.1.79
   Glyoxylate + H+ + NADH → Glycolate + NAD+  (cytosol)
   Genes: NODE_503_length_2509_cov_2_819490_1
   Rhea 18229, 18230; KEGG R00717; MetaNetX MNXR100331

4. Glycolate dehydrogenase (NADP) (GLYCLTDy), EC 1.1.1.79
   Glyoxylate + H+ + NADPH → Glycolate + NADP+  (cytosol)
   Genes: NODE_503_length_2509_cov_2_819490_1
   Rhea 10992, 10993; KEGG R00465; MetaNetX MNXR100332

5. Glycerate kinase (GLYCK), EC 2.7.1.31
   ATP + (R)-Glycerate → 3-Phospho-D-glycerate + ADP + H+  (cytosol)
   Genes: NODE_49_length_6830_cov_2_700133_6
   Rhea 23516, 23517; KEGG R01514; MetaNetX MNXR100328